AGORA2 Salmonella enterica subsp enterica serovar Heidelberg str 41565: genome-scale metabolic model of Salmonella enterica subsp enterica serovar Heidelberg str 41565 (version 2.01)
AGORA2 reconstructs the metabolism of human-associated microbes: drafts from KBase/ModelSEED refined with the DEMETER pipeline (Heinken et al. 2023, PMID 36658342).

The model has 2365 reactions, 2138 metabolites and 1429 genes. Metabolites by compartment: cytosol 1716, extracellular space 211, periplasm 211.

Subsystems (reactions, genes):
- Transport, periplasmatic: 441, 0
- Exchange/demand reaction: 229, 112
- Glycerophospholipid metabolism: 202, 61
- Fatty acid synthesis: 131, 11
- Nucleotide interconversion: 84, 68
- Xenobiotics metabolism: 48, 40
- Arginine and proline metabolism: 46, 71
- Glycolysis/gluconeogenesis: 38, 61
- Cell wall biosynthesis: 38, 39
- Vitamin B12 metabolism: 36, 30
- Valine, leucine, and isoleucine metabolism: 35, 40
- Pyruvate metabolism: 34, 65
- Pentose phosphate pathway: 32, 52
- Pentose and glucuronate interconversions: 31, 56
- Reactions with no subsystem: 31, 22
- Lipopolysaccharide biosynthesis: 30, 30
- Methionine and cysteine metabolism: 29, 35
- Folate metabolism: 28, 30
- Fructose and mannose metabolism: 28, 57
- Tyrosine metabolism: 23, 31
- Ubiquinone and other terpenoid-quinone biosynthesis: 23, 17
- Citric acid cycle: 23, 39
- Starch and sucrose metabolism: 23, 25
- Pyrimidine synthesis: 23, 22
- Lysine metabolism: 22, 24
- Glycine, serine, alanine, and threonine metabolism: 21, 39
- Fatty acid oxidation: 21, 18
- Flavonoid, isoflavonoid, and polyphenol metabolism: 21, 19
- NAD metabolism: 21, 30
- Aminosugar metabolism: 20, 33
- Phenylalanine metabolism: 20, 31
- Biotin metabolism: 19, 13
- Histidine metabolism: 19, 26
- Terpenoid backbone biosynthesis: 19, 18
- Miscellaneous: 18, 29
- Peptide metabolism: 18, 9
- Purine catabolism: 17, 20
- Propanoate metabolism: 16, 37
- Pyrimidine catabolism: 16, 19
- Tryptophan metabolism: 16, 26
- Vitamin B6 metabolism: 15, 22
- Vitamin B2 metabolism: 15, 16
- Thiamine metabolism: 14, 21
- CoA synthesis: 13, 12
- Glutathione metabolism: 13, 25
- Purine synthesis: 13, 13
- Glyoxylate and dicarboxylate metabolism: 12, 33
- Drug metabolism: 12, 3
- Glutamate metabolism: 12, 18
- Sulfur metabolism: 12, 19
- Alanine and aspartate metabolism: 12, 19
- Galactose metabolism: 12, 19
- Inositol phosphate metabolism: 12, 13
- Butanoate metabolism: 11, 10
- Beta-alanine metabolism: 9, 17
- Ascorbate and aldarate metabolism: 9, 13
- Aminobenzoate degradation: 9, 11
- Heme synthesis: 9, 11
- Urea cycle: 8, 21
- N-glycan degradation: 7, 8
- Sphingolipid metabolism: 7, 6
- Methane metabolism: 6, 9
- Plant polysaccharide degradation: 6, 4
- Nucleotide sugar metabolism: 6, 12
- Others: 6, 8
- Unassigned: 6, 17
- Cholesterol metabolism: 5, 6
- O-glycan degradation: 5, 4
- Phenylpropanoid biosynthesis: 4, 2
- Steroid metabolism: 4, 5
- Tetrahydrobiopterin metabolism: 4, 3
- Squalene and cholesterol synthesis: 4, 7
- Geraniol degradation: 4, 8
- Nitrogen metabolism: 4, 4
- Vitamin A metabolism: 4, 8
- Zeatin biosynthesis: 3, 3
- Fluorobenzoate degradation: 3, 1
- Nucleotide salvage pathway: 3, 4
- Primary amine metabolism: 3, 3
- Bile acid metabolism: 3, 1
- Fatty acid biosynthesis: 3, 1
- Taurine and hypotaurine metabolism: 3, 8
- ROS detoxification: 3, 9
- Chlorocyclohexane and chlorobenzene degradation: 2, 1
- Toluene degradation: 2, 2
- Atrazine degradation: 2, 2
- Benzoate degradation: 2, 2
- Oxidative phosphorylation: 2, 4
- Biosynthesis of siderophore group nonribosomal peptides: 2, 3
- Nicotine degradation: 2, 2
- tRNA Charging: 2, 3
- Xylene degradation: 2, 1
- Histone phosphorylation: 2, 5
- Limonene and pinene degradation: 2, 3
- Naphthalene degradation: 2, 2
- CoA catabolism: 2, 3
- Selenoamino acid metabolism: 2, 4
- Carbon fixation pathways in prokaryotes: 1, 3
- alpha-Linolenic acid metabolism: 1, 1
- Glycine, serine and threonine metabolism: 1, 1
- Phosphonate and phosphinate metabolism: 1, 1
- Transport, extracellular: 1, 0
- C5-branched dibasic acid metabolism: 1, 2
- Inorganic ion metabolism: 1, 1
- Arachidonic acid metabolism: 1, 2
- Alkaloid synthesis: 1, 1
- Chloroalkane and chloroalkene degradation: 1, 1
- D-Arginine and D-ornithine metabolism: 1, 1
- Oxalate metabolism: 1, 2
- Cyanoamino acid metabolism: 1, 3
- Aminophosphonate metabolism: 1, 2
- Lipoate metabolism: 1, 2
- Phosphatidylinositol phosphate metabolism: 1, 1
- Carbon fixation in photosynthetic organisms: 1, 1
- Isoquinoline alkaloid biosynthesis: 1, 1
- Bile acid synthesis: 1, 4